Cardiolipin Biosynthesis CL(8:0/14:0/21:0/24:0) (SMP0230289)

Organism: Homo sapiens
Category: Metabolite Pathway / Metabolic

Summary
Cardiolipin (CL) is an important component of the inner mitochondrial membrane where it constitutes about 20% of the total lipid composition. It is essential for the optimal function of numerous enzymes that are involved in mitochondrial energy metabolism (Wikipedia). Cardiolipin biosynthesis occurs mainly in the mitochondria, but there also exists an alternative synthesis route for CDP-diacylglycerol that takes place in the endoplasmic reticulum. This second route may supplement this pathway. All membrane-localized enzymes are coloured dark green in the image. First, dihydroxyacetone phosphate (or glycerone phosphate) from glycolysis is used by the cytosolic enzyme glycerol-3-phosphate dehydrogenase [NAD(+)] to synthesize sn-glycerol 3-phosphate. Second, the mitochondrial outer membrane enzyme glycerol-3-phosphate acyltransferase esterifies an acyl-group to the sn-1 position of sn-glycerol 3-phosphate to form 1-acyl-sn-glycerol 3-phosphate (lysophosphatidic acid or LPA). Third, the enzyme 1-acyl-sn-glycerol-3-phosphate acyltransferase converts LPA into phosphatidic acid (PA or 1,2-diacyl-sn-glycerol 3-phosphate) by esterifying an acyl-group to the sn-2 position of the glycerol backbone. PA is then transferred to the inner mitochondrial membrane to continue cardiolipin synthesis. Fourth, magnesium-dependent phosphatidate cytidylyltransferase catalyzes the conversion of PA into CDP-diacylglycerol. Fifth, CDP-diacylglycerol--glycerol-3-phosphate 3-phosphatidyltransferase synthesizes phosphatidylglycerophosphate (PGP). Sixth, phosphatidylglycerophosphatase and protein-tyrosine phosphatase dephosphorylates PGP to form phosphatidylglycerol (PG). Last, cardiolipin synthase catalyzes the synthesis of cardiolipin by transferring a phosphatidyl group from a second CDP-diacylglycerol to PG. It requires a divalent metal cation cofactor.

Proteins
Glycerol-3-phosphate dehydrogenase [NAD(+)], cytoplasmic (GPD1, P21695); 1-Acyl-sn-glycerol-3-phosphate acyltransferase epsilon (AGPAT5, Q9NUQ2); Phosphatidate cytidylyltransferase 2 (CDS2, O95674); CDP-diacylglycerol--glycerol-3-phosphate 3-phosphatidyltransferase, mitochondrial (PGS1, Q32NB8); Phosphatidylglycerophosphatase and protein-tyrosine phosphatase 1 (PTPMT1, Q8WUK0); Cardiolipin synthase (CRLS1, Q9UJA2); Glycerol-3-phosphate acyltransferase

Genes in the diagram
GPAM

Metabolites
Coenzyme A; Cytidine monophosphate; Cytidine triphosphate; Dihydroxyacetone phosphate; Glycerol 3-phosphate; Hydrogen Ion; LysoPA(8:0/0:0); NAD; NADH; Octanoyl-CoA; PA(8:0/14:0); PG(16:0/16:0); Phosphate; Pyrophosphate; Tetradecanoyl-CoA ; Water

Reactions among these elements
1. Dihydroxyacetone phosphate + NADH => Glycerol 3-phosphate + NAD; catalysed by Glycerol-3-phosphate dehydrogenase [NAD(+)], cytoplasmic (GPD1)
2. Octanoyl-CoA + Glycerol 3-phosphate => Coenzyme A + LysoPA(8:0/0:0); catalysed by Glycerol-3-phosphate acyltransferase (GPAM)
3. LysoPA(8:0/0:0) + Tetradecanoyl-CoA  => Coenzyme A + PA(8:0/14:0); catalysed by 1-Acyl-sn-glycerol-3-phosphate acyltransferase epsilon

References
PMID 16678169, PMID 21173190, PMID 22409430, PMID 18238778, PMID 16460752, PMID 24549054, PMID 7772607, PMID 14702039, PMID 17974005